Cardiolipin Biosynthesis CL(i-15:0/i-16:0/a-17:0/23:0) (PW545612)

Organism: Mus musculus
Category: Metabolic
Propagated by homology from PW465779

Summary
Cardiolipin (CL) is an important component of the inner mitochondrial membrane where it constitutes about 20% of the total lipid composition. It is essential for the optimal function of numerous enzymes that are involved in mitochondrial energy metabolism (Wikipedia). Cardiolipin biosynthesis occurs mainly in the mitochondria, but there also exists an alternative synthesis route for CDP-diacylglycerol that takes place in the endoplasmic reticulum. This second route may supplement this pathway. All membrane-localized enzymes are coloured dark green in the image. First, dihydroxyacetone phosphate (or glycerone phosphate) from glycolysis is used by the cytosolic enzyme glycerol-3-phosphate dehydrogenase [NAD(+)] to synthesize sn-glycerol 3-phosphate. Second, the mitochondrial outer membrane enzyme glycerol-3-phosphate acyltransferase esterifies an acyl-group to the sn-1 position of sn-glycerol 3-phosphate to form 1-acyl-sn-glycerol 3-phosphate (lysophosphatidic acid or LPA). Third, the enzyme 1-acyl-sn-glycerol-3-phosphate acyltransferase converts LPA into phosphatidic acid (PA or 1,2-diacyl-sn-glycerol 3-phosphate) by esterifying an acyl-group to the sn-2 position of the glycerol backbone. PA is then transferred to the inner mitochondrial membrane to continue cardiolipin synthesis. Fourth, magnesium-dependent phosphatidate cytidylyltransferase catalyzes the conversion of PA into CDP-diacylglycerol. Fifth, CDP-diacylglycerol--glycerol-3-phosphate 3-phosphatidyltransferase synthesizes phosphatidylglycerophosphate (PGP). Sixth, phosphatidylglycerophosphatase and protein-tyrosine phosphatase dephosphorylates PGP to form phosphatidylglycerol (PG). Last, cardiolipin synthase catalyzes the synthesis of cardiolipin by transferring a phosphatidyl group from a second CDP-diacylglycerol to PG. It requires a divalent metal cation cofactor.

Reactions among these elements
1. Dihydroxyacetone phosphate + NADH => Glycerol 3-phosphate + NAD; catalysed by Glycerol-3-phosphate dehydrogenase [NAD(+)], cytoplasmic (Gpd1)
2. Isopentadecanoyl-CoA + Glycerol 3-phosphate => Coenzyme A + LysoPA(i-15:0/0:0); catalysed by Glycerol-3-phosphate acyltransferase

Proteins
Glycerol-3-phosphate dehydrogenase [NAD(+)], cytoplasmic (Gpd1, P13707); Glycerol-3-phosphate dehydrogenase [NAD(+)], cytoplasmic (Gpd1, Q5DTS5); 1-Acyl-sn-glycerol-3-phosphate acyltransferase epsilon (Agpat5, Q9D1E8); 1-acyl-sn-glycerol-3-phosphate acyltransferase epsilon (Agpat5, Q8CGN6); Phosphatidate cytidylyltransferase 2 (Cds2, Q99L43); Phosphatidate cytidylyltransferase 2 (Cds2, Q6NSU1); CDP-diacylglycerol--glycerol-3-phosphate 3-phosphatidyltransferase, mitochondrial (Pgs1, Q8BHF7); CDP-diacylglycerol--glycerol-3-phosphate 3-phosphatidyltransferase, mitochondrial (Pgs1, Q8R4R7); Phosphatidylglycerophosphatase and protein-tyrosine phosphatase 1 (Ptpmt1, Q66GT5); Phosphatidylglycerophosphatase and protein-tyrosine phosphatase 1 (Ptpmt1, Q9D622); Glycerol-3-phosphate acyltransferase; Cardiolipin synthase

Genes in the diagram
Gpam, Crls1

Metabolites
CDP-DG(i-15:0/i-16:0); Coenzyme A; Cytidine monophosphate; Cytidine triphosphate; Dihydroxyacetone phosphate; Glycerol 3-phosphate; Hydrogen Ion; Isohexadecanoyl-CoA; Isopentadecanoyl-CoA; LysoPA(i-15:0/0:0); NAD; NADH; PG(16:0/16:0); Phosphate; Pyrophosphate; Water